fatty acid salvage in an organism or community that the file does not name
Subsystem of filtered-Reactions.tbl (DriesClose/Validation-PaRMMoSaHN), a genome-scale metabolic model of an organism or community that the file does not name. It holds 19 reactions and 2 genes.

reaction | equation | compartment | EC | gene rule | PMID
rxn00598_c0: Succinyl-CoA:acetyl-CoA C-acyltransferase | CoA + 3-Oxoadipyl-CoA => Acetyl-CoA + Succinyl-CoA | cytosol | 2.3.1.9, 2.3.1.16 | EABAIN_08110 or EABAIN_09725 | -
rxn00676_c0: acetyl-CoA:propanoyl-CoA 2-C-acetyltransferase | Acetyl-CoA + Propionyl-CoA <=> CoA + 2-Methylacetoacetyl-CoA | cytosol | 2.3.1.9, 2.3.1.16 | EABAIN_08110 or EABAIN_09725 | -
rxn00874_c0: butanoyl-CoA:acetyl-CoA C-butanoyltransferase | Acetyl-CoA + Butyryl-CoA <=> CoA + 3-Oxohexanoyl-CoA | cytosol | 2.3.1.9, 2.3.1.16 | EABAIN_08110 or EABAIN_09725 | -
rxn02680_c0: Octanoyl-CoA:acetyl-CoA C-acyltransferase | Acetyl-CoA + Octanoyl-CoA <=> CoA + 3-Oxodecanoyl-CoA | cytosol | 2.3.1.9, 2.3.1.16 | EABAIN_08110 or EABAIN_09725 | -
rxn02804_c0: myristoyl-CoA:acetylCoA C-myristoyltransferase | Acetyl-CoA + Myristoyl-CoA <=> CoA + 3-Oxopalmitoyl-CoA | cytosol | 2.3.1.9, 2.3.1.16 | EABAIN_08110 or EABAIN_09725 | -
rxn03243_c0: Decanoyl-CoA:acetyl-CoA C-acyltransferase | Acetyl-CoA + Decanoyl-CoA <=> CoA + 3-Oxododecanoyl-CoA | cytosol | 2.3.1.9, 2.3.1.16 | EABAIN_08110 or EABAIN_09725 | -
rxn03248_c0: Hexanoyl-CoA:acetyl-CoA C-acyltransferase | Acetyl-CoA + Hexanoyl-CoA <=> CoA + 3-Oxooctanoyl-CoA | cytosol | 2.3.1.9, 2.3.1.16 | EABAIN_08110 or EABAIN_09725 | -
rxn03796_c0: rxn03796 | CoA + Benzoyl acetyl-CoA <=> H+ + Acetyl-CoA + Benzoyl-CoA | cytosol | 2.3.1.9, 2.3.1.16 | EABAIN_08110 or EABAIN_09725 | -
rxn05831_c0: Acyl-CoA:acetyl-CoA C-acyltransferase | Acetyl-CoA + Acyl-CoA <=> CoA + 3-Oxoacyl-CoA | cytosol | 2.3.1.9, 2.3.1.16 | EABAIN_08110 or EABAIN_09725 | -
rxn06510_c0: Lauroyl-CoA:acetyl-CoA C-acyltransferase | Acetyl-CoA + Lauroyl-CoA <=> CoA + 3-Oxotetradecanoyl-CoA | cytosol | 2.3.1.9, 2.3.1.16 | EABAIN_08110 or EABAIN_09725 | -
rxn07681_c0: rxn07681 | Acetyl-CoA + OPC6-CoA <=> CoA + 3-Oxo-OPC8-CoA | cytosol | 2.3.1.9, 2.3.1.16 | EABAIN_08110 or EABAIN_09725 | -
rxn07685_c0: rxn07685 | Acetyl-CoA + OPC4-CoA <=> CoA + 3-Oxo-OPC6-CoA | cytosol | 2.3.1.9, 2.3.1.16 | EABAIN_08110 or EABAIN_09725 | -
rxn07689_c0: rxn07689 | Acetyl-CoA + (+)-7-Isojasmonic acid CoA <=> CoA + 3-Oxo-OPC4-CoA | cytosol | 2.3.1.9, 2.3.1.16 | EABAIN_08110 or EABAIN_09725 | -
rxn07727_c0: rxn07727 | Acetyl-CoA + (4Z,7Z,10Z,13Z,16Z,19Z)-Docosahexaenoyl-CoA <=> CoA + (6Z,9Z,12Z,15Z,18Z,21Z)-3-Oxotetracosahexa-6,9,12,15,18,21-enoyl-CoA | cytosol | 2.3.1.9, 2.3.1.16 | EABAIN_08110 or EABAIN_09725 | -
rxn07743_c0: rxn07743 | Acetyl-CoA + (4Z,7Z,10Z,13Z,16Z)-Docosapentaenoyl-CoA <=> CoA + (6Z,9Z,12Z,15Z,18Z)-3-Oxotetracosapenta-6,9,12,15,18-enoyl-CoA | cytosol | 2.3.1.9, 2.3.1.16 | EABAIN_08110 or EABAIN_09725 | -
rxn07880_c0: 7-methyl-3-oxo-6-octenoyl-CoA:acetyl-CoA C-acyltransferase | CoA + 7-Methyl-3-oxo-6-octenoyl-CoA <=> Acetyl-CoA + 5-Methylhex-4-enoyl-CoA | cytosol | 2.3.1.9, 2.3.1.16 | EABAIN_08110 or EABAIN_09725 | -
rxn07884_c0: 3-methylcrotonyl-CoA:acetyl-CoA C-acyltransferase | CoA + 5-Methyl-3-oxo-4-hexenoyl-CoA <=> H+ + Acetyl-CoA + Dimethylacryloyl-CoA | cytosol | 2.3.1.9, 2.3.1.16 | EABAIN_08110 or EABAIN_09725 | -
rxn03288_c0: acetyl-CoA C-acyltransferase, putative / 3-ketoacyl-CoA thiolase, putative | CoA + 3alpha,7alpha-Dihydroxy-5beta-24-oxocholestanoyl-CoA => Propionyl-CoA + Chenodeoxyglycocholoyl-CoA | cytosol | 2.3.1.9, 2.3.1.16 | EABAIN_08110 or EABAIN_09725 | -
rxn08767_c0: 3-ketoacyl-CoA thiolase | CoA + 3-Oxostearoyl-CoA => H+ + Acetyl-CoA + Palmitoyl-CoA | cytosol | 2.3.1.9, 2.3.1.16 | EABAIN_08110 or EABAIN_09725 | -

Genes: EABAIN_08110, EABAIN_09725